phaeogem Thalassiosira pseudonana: adenosine deoxyribonucleotides de novo biosynthesis II
Organism: Thalassiosira pseudonana
3 reactions and 17 genes.

1. ADP reductase
   ADP + a reduced thioredoxin => dADP + an oxidized thioredoxin + H2O  (cytosol)
   Genes: (THAPSDRAFT_33670) or (THAPSDRAFT_32555 and THAPSDRAFT_8522) or (THAPSDRAFT_370) or (THAPSDRAFT_268807) or (THAPSDRAFT_33019)

2. nucleoside diphosphate kinase
   ATP + dADP => ADP + dATP  (cytosol)
   Genes: (THAPSDRAFT_3779) or (THAPSDRAFT_28487) or (THAPSDRAFT_31091) or (THAPSDRAFT_261771) or (THAPSDRAFT_370) or (THAPSDRAFT_12070) or (THAPSDRAFT_2946) or (THAPSDRAFT_6290) or (THAPSDRAFT_18662 and THAPSDRAFT_18076) or (THAPSDRAFT_9511) or (THAPSDRAFT_268807) or (THAPSDRAFT_2441)

3. ribonucleotide reductase large chain subunit
   ADP + a reduced NrdH glutaredoxin-like protein => dADP + an oxidized NrdH glutaredoxin-like protein + H2O  (cytosol)
   Genes: (THAPSDRAFT_32555 and THAPSDRAFT_8522) or (THAPSDRAFT_370) or (THAPSDRAFT_33670) or (THAPSDRAFT_268807) or (THAPSDRAFT_33019)